# beta-Alanine metabolism - Bradyrhizobium sp. I71
KEGG pathway brai00410
Organism: Bradyrhizobium sp. I71 (Prokaryotes > Bacteria > Alphaproteobacteria > Bradyrhizobium)
The steps and any description are KEGG's general ones. This genome's genes are matched to them by orthology.
Only part of this genome's gene assignments is listed here.
Class: Metabolism > Metabolism of other amino acids

## Reactions
* 3-Oxopropanoate <=> beta-Alanine. L-Alanine + 3-Oxopropanoate <=> Pyruvate + beta-Alanine (R00907, EC 2.6.1.18). Catalysed by beta-alanine--pyruvate transaminase: FJV43_24015.
* 5,6-Dihydrouracil <=> 3-Ureidopropionate. 5,6-Dihydrouracil + H2O <=> 3-Ureidopropionate (R02269, EC 3.5.2.2). Catalysed by dihydropyrimidinase: hydA (FJV43_30070), hydA (FJV43_30770).
